One subsystem of Reduced_model_CF_ZeLa_P8_Bio148 (LewisLabUCSD/iCHO3K), a genome-scale metabolic model of an organism or community that the file does not name: 22 reactions and 27 genes.

1. 3-sulfino-alanine transaminase (irreversible), EC 2.6.1.1
   2-oxoglutarate + 3-sulfino-l-alanine -> l-glutamate(1-) + 3-sulfinopyruvate  (cytosol)
   Genes: Got1

2. 3-sulfinopyruvate hydrolase (spotaneous reaction), EC 3.13.1
   h2o + 3-sulfinopyruvate -> H+ + pyruvate + sulfite  (cytosol)

3. sulfite oxidase, EC 1.8.2.1
   h2o [cytosol] + sulfite [cytosol] + 2 ferricytochrome c [mitochondrion] -> 2 H+ [cytosol] + 2 ferrocytochrome c [mitochondrion] + sulfate [cytosol]
   Genes: Suox

4. cysteine transaminase, EC 2.6.1.1, 2.6.1.3
   2-oxoglutarate + l-cysteine <-> l-glutamate(1-) + mercaptopyruvate  (cytosol)
   Genes: Got1

5. L-Cysteate:2-oxoglutarate aminotransferase, EC 2.6.1.1
   2-oxoglutarate + l-cysteate <-> l-glutamate(1-) + 3-sulfopyruvate  (cytosol)
   Genes: Got1

6. L-sulfolactate dehydrogenase (NAD+), EC 1.1.1.310
   NAD+ + (s)-3-sulfonatolactate(2-) <-> H+ + NADH + 3-sulfopyruvate  (cytosol)
   Genes: Mdh1 or Mdh1b

7. 3-sulfino-alanine transaminase (irreversible), mitochondrial, EC 2.6.1.1
   2-oxoglutarate + 3-sulfino-l-alanine -> l-glutamate(1-) + 3-sulfinopyruvate  (mitochondrion)
   Genes: Got2

8. 3-sulfinopyruvate hydrolase (spotaneous reaction), mitochondrial, EC 3.13.1
   h2o + 3-sulfinopyruvate -> pyruvate + H+ + sulfite  (mitochondrion)

9. 3-Mercaptopyruvate:Cyanide Sulfurtransferase
   sulfite + 3-mercaptopyruvate -> pyruvate + thiosulfate  (mitochondrion)
   Genes: Mpst or Tst

10. Sulfite:oxygen oxidoreductase Sulfur metabolism EC:1.8.3.1
   h2o + o2 + sulfite -> hydrogen peroxide + sulfate  (mitochondrion)
   Genes: Suox

11. cysteine transaminase (mitochondrial), EC 2.6.1.1, 2.6.1.3
   2-oxoglutarate + l-cysteine <-> l-glutamate(1-) + 3-mercaptopyruvate  (mitochondrion)
   Genes: Got2

12. DNA (cytosine-5-)-methyltransferase, nucleus, EC 2.1.1.37
   s-adenosyl-l-methionine + DNA -> s-adenosyl-l-homocysteine + dna 5-methylcytosine + H+  (nucleus)
   Genes: Dnmt1 or Trdmt1 or LOC100751727 or Dnmt3a

13. GAUGE-R07364
   o2 + 1,2-dihydroxy-5-(methylthio)pent-1-en-3-one <-> formate + 4-methylthio-2-oxobutanoate  (cytosol)
   Genes: LOC100754671 or Adi1

14. L-sulfolactate transport (cytosol to extracellular)
   (s)-3-sulfonatolactate(2-) [cytosol] -> (s)-3-sulfonatolactate(2-) [extracellular space]

15. Putrescine:oxygen oxidoreductase (deaminating), EC 1.4.3.10, 1.4.3.22, 1.4.3.6
   putrescine + o2 + h2o -> hydrogen peroxide + ammonium + 4-aminobutanal  (extracellular space)
   Genes: LOC100771382 or LOC100763954

16. adenosylhomocysteinase
   h2o + s-adenosyl-l-homocysteine <-> l-homocysteine + adenosine  (cytosol)
   Genes: Ahcy or Ahcyl1 or Ahcyl2

17. cystathionine beta-synthase, EC 4.2.1.22
   l-homocysteine + l-serine -> h2o + l-cystathionine  (cytosol)
   Genes: Cbs

18. cystathionine g-lyase, EC 4.4.1.1
   h2o + l-cystathionine -> ammonium + 2-oxobutanoate + l-cysteine  (cytosol)
   Genes: Cth

19. NADPH:CoA-glutathione oxidoreductase EC:1.8.1.9, EC 1.8.1.10
   NADP+ + 2 l-cysteine <-> H+ + NADPH + l-cystine  (cytosol)
   Genes: Txnrd1 or Txnrd2

20. methionine synthase, EC 2.1.1.13
   l-homocysteine + 5-methyltetrahydrofolate -> H+ + l-methionine + 5,6,7,8-tetrahydrofolate  (cytosol)
   Genes: Mtr

21. methionine adenosyltransferase, EC 2.5.1.6
   atp c10h12n5o13p3 + h2o + l-methionine -> diphosphate + s-adenosyl-l-methionine + phosphate  (cytosol)
   Genes: Mat1a or (Mat2b and Mat2a)

22. S-Adenosyl-L-Methionine:DNA (Cytosine-5-)-Methyltransferase
   s-adenosyl-l-methionine + DNA -> H+ + s-adenosyl-l-homocysteine + dna 5-methylcytosine  (cytosol)
   Genes: LOC100751727 or Dnmt3a or Dnmt1 or Dnmt3l

Genes: Got1, Got2, Ahcy, Ahcyl1, Ahcyl2, Cth, Cbs, Dnmt1, Trdmt1, LOC100751727, Dnmt3a, LOC100754671, Adi1, Dnmt3l, Mpst, Tst, Mat1a, Mat2b, Mat2a, Mtr, Txnrd1, Txnrd2, Suox, Mdh1, Mdh1b, LOC100771382, LOC100763954

Subsystem: METHIONINE AND CYSTEINE METABOLISM